One subsystem of Path2Models BMID000000140704, a genome-scale metabolic model of Mycobacterium sp. (strain MCS): 30 reactions and 80 genes.
The model assigns no subsystems; reactions are grouped by the KEGG pathway of their KEGG reaction, so a group may be only a fragment of its pathway. Arrows are two-way because the pipeline did not curate directions.

reaction | equation | compartment | EC | gene rule | PMID
5-phosphoribosylamine:diphosphate phospho-alpha-D-ribosyltransferase (glutamate-amidating) | H2O + L-glutamine zwitterion + 5-phosphoribosyl diphosphate <-> diphosphate(3-) + 5-phosphonato-D-ribosylaminium(1-) + L-glutamate | intracellular | 2.4.2.14 | Mmcs_4541 or MetaCyc_GHQ8_4592_MONOMER | -
hydrogen-carbonate:L-glutamine amido-ligase (ADP-forming, carbamate-phosphorylating) | H2O + 2 ATP + L-glutamine zwitterion + bicarbonate <-> 2 H(+) + carbamoyl phosphate(2-) + 2 ADP + L-glutamate + phosphate | intracellular | 6.3.5.5 | Mmcs_2366 or Mmcs_2367 or MetaCyc_GHQ8_1298_MONOMER or MetaCyc_GHQ8_3230_MONOMER or MetaCyc_GHQ8_3665_MONOMER or MetaCyc_GHQ8_2384_MONOMER or MetaCyc_GHQ8_2385_MONOMER | -
carbamoyl-phosphate:L-aspartate carbamoyltransferase | H(+) + N-carbamoyl-L-aspartate(2-) + phosphate <-> carbamoyl phosphate(2-) + L-aspartate(1-) | intracellular | 2.1.3.2 | Mmcs_2363 or MetaCyc_GHQ8_2381_MONOMER | -
IMP:L-aspartate ligase (GDP-forming) | H(+) + IMP(2-) + L-aspartate(1-) + GTP <-> 2 H(+) + GDP(2-) + N(6)-(1,2-dicarboxylatoethyl)-AMP(4-) + phosphate | intracellular | 6.3.4.4 | Mmcs_0515 or MetaCyc_GHQ8_519_MONOMER | -
N6-(1,2-dicarboxyethyl)AMP AMP-lyase (fumarate-forming) | AMP + fumarate(2-) <-> N(6)-(1,2-dicarboxylatoethyl)-AMP(4-) | intracellular | 4.3.2.2 | Mmcs_4566 or MetaCyc_GHQ8_4617_MONOMER | -
L-aspartate:L-glutamine amido-ligase (AMP-forming) | H2O + ATP + L-glutamine zwitterion + L-aspartate(1-) <-> H(+) + diphosphate(3-) + AMP + L-asparagine zwitterion + L-glutamate | intracellular | 6.3.5.4 | Mmcs_2055 or Mmcs_3299 or Mmcs_3094 or Mmcs_3043 or Mmcs_3044 or Mmcs_5065 or Mmcs_5066 or MetaCyc_GHQ8_543_MONOMER or MetaCyc_GHQ8_2069_MONOMER or MetaCyc_GHQ8_3327_MONOMER | -
L-Asparagine amidohydrolase | NH4(+) + L-aspartate(1-) <-> L-asparagine zwitterion + H2O | intracellular | 3.5.1.1, 3.5.1.38, 3.5.5.4 | Mmcs_3094 or Mmcs_2055 or Mmcs_3299 or MetaCyc_GHQ8_3120_MONOMER | -
L-aspartate:ammonia ligase (AMP-forming) | H(+) + diphosphate(3-) + AMP + L-asparagine zwitterion <-> NH4(+) + ATP + L-aspartate(1-) | intracellular | 6.3.1.1, 6.3.5.4 | Mmcs_2055 or Mmcs_3094 or Mmcs_3299 or MetaCyc_GHQ8_543_MONOMER or MetaCyc_GHQ8_2069_MONOMER or MetaCyc_GHQ8_3327_MONOMER | -
L-Aspartic acid:oxygen oxidoreductase (deaminating) | H2O + dioxygen + L-aspartate(1-) <-> NH4(+) + hydrogen peroxide + oxaloacetate | intracellular | 1.4.3.15, 1.4.3.16, 1.4.3.2 | Mmcs_3067 | -
L-Alanine:NAD+ oxidoreductase (deaminating) | H2O + L-alanine zwitterion + NAD(+) <-> H(+) + NADH(2-) + NH4(+) + pyruvate | intracellular | 1.4.1.1 | Mmcs_2104 or Mmcs_0441 or MetaCyc_GHQ8_2118_MONOMER | -
Succinate-semialdehyde:NAD+ oxidoreductase | 2 H(+) + NADH(2-) + succinate(2-) <-> 4-oxobutanoate + H2O + NAD(+) | intracellular | 1.2.1.16, 1.2.1.24 | Mmcs_4333 | -
L-glutamate:NAD+ oxidoreductase (transaminating) | H(+) + NADH(2-) + 2-oxoglutarate + L-glutamine zwitterion <-> NAD(+) + 2 L-glutamate | intracellular | 1.4.1.14 | Mmcs_3043 or Mmcs_3044 or Mmcs_5065 or Mmcs_5066 or Mmcs_3614 or Mmcs_4267 or Mmcs_2055 or Mmcs_3299 or MetaCyc_GHQ8_3069_MONOMER or MetaCyc_GHQ8_3070_MONOMER or MetaCyc_GHQ8_5125_MONOMER or MetaCyc_GHQ8_5126_MONOMER | -
L-Alanine:2-oxoglutarate aminotransferase | pyruvate + L-glutamate <-> 2-oxoglutarate + L-alanine zwitterion | intracellular | 2.6.1.2 | Mmcs_0441 or Mmcs_2104 | -
L-Glutamate:NADP+ oxidoreductase (transaminating) | H(+) + 2-oxoglutarate + L-glutamine zwitterion + NADPH <-> NADP(+) + 2 L-glutamate | intracellular | 1.4.1.13 | Mmcs_3043 or Mmcs_3044 or Mmcs_5065 or Mmcs_5066 or Mmcs_3614 or Mmcs_4267 or Mmcs_2055 or Mmcs_3299 or MetaCyc_GHQ8_4920_MONOMER or MetaCyc_GHQ8_4948_MONOMER or MetaCyc_GHQ8_4949_MONOMER | -
L-glutamate:NAD+ oxidoreductase (deaminating) | H2O + NAD(+) + L-glutamate <-> H(+) + NADH(2-) + NH4(+) + 2-oxoglutarate | intracellular | 1.4.1.2, 1.4.1.3, 1.4.1.4 | Mmcs_3614 or Mmcs_4267 or Mmcs_3043 or Mmcs_3044 or Mmcs_5065 or Mmcs_5066 or MetaCyc_GHQ8_3648_MONOMER | -
L-Glutamate:NADP+ oxidoreductase (deaminating) | H2O + NADP(+) + L-glutamate <-> H(+) + NH4(+) + 2-oxoglutarate + NADPH | intracellular | 1.4.1.13, 1.4.1.2, 1.4.1.3, 1.4.1.4 | Mmcs_4267 or Mmcs_3043 or Mmcs_3044 or Mmcs_3614 or Mmcs_5065 or Mmcs_5066 or MetaCyc_GHQ8_4920_MONOMER or MetaCyc_GHQ8_4311_MONOMER or MetaCyc_GHQ8_4948_MONOMER or MetaCyc_GHQ8_4949_MONOMER | -
4-aminobutanoate:2-oxoglutarate aminotransferase | 4-oxobutanoate + L-glutamate <-> 4-aminobutanoate + 2-oxoglutarate | intracellular | 2.6.1.19 | Mmcs_2274 or MetaCyc_GHQ8_2292_MONOMER | -
L-glutamate 1-carboxy-lyase (4-aminobutanoate-forming) | H(+) + L-glutamate <-> CO(2) + 4-aminobutanoate | intracellular | 4.1.1.15, 4.1.1.19 | Mmcs_1145 or MetaCyc_GHQ8_1154_MONOMER | -
4-aminobutyrate transaminase (pyruvate dependent) | 4-oxobutanoate + L-alanine zwitterion <-> 4-aminobutanoate + pyruvate | intracellular | 2.6.1.-, 2.6.1.96 | Mmcs_2274 | -
L-Alanine:glyoxylate aminotransferase | pyruvate + glycine <-> L-alanine zwitterion + glyoxylate | intracellular | 2.6.1.44 | Mmcs_0441 or Mmcs_2104 | -
L-alanine:oxaloacetate aminotransferase | pyruvate + L-aspartate(1-) <-> L-alanine zwitterion + oxaloacetate | intracellular | 2.6.1.12 | Mmcs_0441 or Mmcs_2104 | -
L-Aspartate:2-oxoglutarate aminotransferase | oxaloacetate + L-glutamate <-> 2-oxoglutarate + L-aspartate(1-) | intracellular | 2.6.1.1 | Mmcs_0441 or MetaCyc_GHQ8_4750_MONOMER or MetaCyc_GHQ8_445_MONOMER | -
L-Citrulline:L-aspartate ligase (AMP-forming) | H(+) + diphosphate(3-) + AMP + (N(omega)-L-arginino)succinate(1-) <-> L-citrulline zwitterion + ATP + L-aspartate(1-) | intracellular | 6.3.4.5 | Mmcs_2966 or MetaCyc_GHQ8_2990_MONOMER | -
L-Glutamate:ammonia ligase (ADP-forming) | H(+) + L-glutamine zwitterion + ADP + phosphate <-> NH4(+) + ATP + L-glutamate | intracellular | 6.3.1.2 | Mmcs_0233 or Mmcs_0512 or Mmcs_0870 or Mmcs_2057 or Mmcs_2754 or Mmcs_3320 or Mmcs_3328 or Mmcs_4892 or Mmcs_5344 or MetaCyc_GHQ8_236_MONOMER or MetaCyc_GHQ8_2772_MONOMER or MetaCyc_GHQ8_516_MONOMER or MetaCyc_GHQ8_876_MONOMER or MetaCyc_GHQ8_2071_MONOMER or MetaCyc_GHQ8_3348_MONOMER or MetaCyc_GHQ8_3356_MONOMER or MetaCyc_GHQ8_4946_MONOMER or MetaCyc_GHQ8_5404_MONOMER | -
(S)-1-pyrroline-5-carboxylate:NAD+ oxidoreductase | 2 H2O + (S)-1-pyrroline-5-carboxylate + NAD(+) <-> H(+) + NADH(2-) + L-glutamate | intracellular | 1.5.1.-, 1.5.1.12 | Mmcs_4026 | -
(S)-1-pyrroline-5-carboxylate:NADP+ oxidoreductase | 2 H2O + (S)-1-pyrroline-5-carboxylate + NADP(+) <-> H(+) + NADPH + L-glutamate | intracellular | 1.5.1.12 | Mmcs_4026 or MetaCyc_GHQ8_4068_MONOMER | -
L-glutamine:D-fructose-6-phosphate isomerase (deaminating) | L-glutamine zwitterion + beta-D-fructofuranose 6-phosphate(2-) <-> 2-ammonio-2-deoxy-D-glucopyranose 6-phosphate(1-) + L-glutamate | intracellular | 2.6.1.16 | Mmcs_1139 or Mmcs_3352 or Mmcs_4062 or MetaCyc_GHQ8_1148_MONOMER or MetaCyc_GHQ8_3381_MONOMER | -
L-Glutamine amidohydrolase | H2O + L-glutamine zwitterion <-> NH4(+) + L-glutamate | intracellular | 1.4.1.13, 1.4.7.1, 3.5.1.2, 3.5.1.38, 4.3.3.6, 6.3.5.4, 6.3.5.5 | Mmcs_0233 or Mmcs_0512 or Mmcs_0870 or Mmcs_2057 or Mmcs_2754 or Mmcs_3320 or Mmcs_3328 or Mmcs_4892 or Mmcs_5344 or MetaCyc_GHQ8_543_MONOMER or MetaCyc_GHQ8_1298_MONOMER or MetaCyc_GHQ8_2266_MONOMER or MetaCyc_GHQ8_3120_MONOMER or MetaCyc_GHQ8_3230_MONOMER or MetaCyc_GHQ8_3665_MONOMER or MetaCyc_GHQ8_4920_MONOMER or MetaCyc_GHQ8_2069_MONOMER or MetaCyc_GHQ8_2384_MONOMER or MetaCyc_GHQ8_2385_MONOMER or MetaCyc_GHQ8_3327_MONOMER or MetaCyc_GHQ8_4948_MONOMER or MetaCyc_GHQ8_4949_MONOMER | -
Succinate-semialdehyde:NADP+ oxidoreductase | 2 H(+) + succinate(2-) + NADPH <-> 4-oxobutanoate + H2O + NADP(+) | intracellular | 1.2.1.16, 1.2.1.79 | Mmcs_4333 or MetaCyc_GHQ8_2291_MONOMER or MetaCyc_GHQ8_4378_MONOMER | -
2-(Nomega-L-arginino)succinate arginine-lyase (fumarate-forming) | L-argininium(1+) + fumarate(2-) <-> (N(omega)-L-arginino)succinate(1-) | intracellular | 4.3.2.1 | Mmcs_2965 or MetaCyc_GHQ8_2989_MONOMER | -

Genes: Mmcs_4541, MetaCyc_GHQ8_4592_MONOMER, Mmcs_4566, MetaCyc_GHQ8_4617_MONOMER, Mmcs_0515, MetaCyc_GHQ8_519_MONOMER, Mmcs_2366, Mmcs_2367, MetaCyc_GHQ8_1298_MONOMER, MetaCyc_GHQ8_3230_MONOMER, MetaCyc_GHQ8_3665_MONOMER, MetaCyc_GHQ8_2384_MONOMER, MetaCyc_GHQ8_2385_MONOMER, Mmcs_2363, MetaCyc_GHQ8_2381_MONOMER, Mmcs_2055, Mmcs_3299, Mmcs_3094, Mmcs_3043, Mmcs_3044, Mmcs_5065, Mmcs_5066, MetaCyc_GHQ8_543_MONOMER, MetaCyc_GHQ8_2069_MONOMER, MetaCyc_GHQ8_3327_MONOMER, MetaCyc_GHQ8_3120_MONOMER, Mmcs_3067, Mmcs_2966, MetaCyc_GHQ8_2990_MONOMER, Mmcs_2965, MetaCyc_GHQ8_2989_MONOMER, Mmcs_0441, Mmcs_2104, MetaCyc_GHQ8_2118_MONOMER, Mmcs_4333, MetaCyc_GHQ8_2291_MONOMER, MetaCyc_GHQ8_4378_MONOMER, Mmcs_3614, Mmcs_4267, MetaCyc_GHQ8_4920_MONOMER, MetaCyc_GHQ8_4948_MONOMER, MetaCyc_GHQ8_4949_MONOMER, MetaCyc_GHQ8_3069_MONOMER, MetaCyc_GHQ8_3070_MONOMER, MetaCyc_GHQ8_5125_MONOMER, MetaCyc_GHQ8_5126_MONOMER, MetaCyc_GHQ8_3648_MONOMER, MetaCyc_GHQ8_4311_MONOMER, Mmcs_2274, MetaCyc_GHQ8_2292_MONOMER, Mmcs_1145, MetaCyc_GHQ8_1154_MONOMER, Mmcs_0233, Mmcs_0512, Mmcs_0870, Mmcs_2057, Mmcs_2754, Mmcs_3320, Mmcs_3328, Mmcs_4892, Mmcs_5344, MetaCyc_GHQ8_236_MONOMER, MetaCyc_GHQ8_2772_MONOMER, MetaCyc_GHQ8_516_MONOMER, MetaCyc_GHQ8_876_MONOMER, MetaCyc_GHQ8_2071_MONOMER, MetaCyc_GHQ8_3348_MONOMER, MetaCyc_GHQ8_3356_MONOMER, MetaCyc_GHQ8_4946_MONOMER, MetaCyc_GHQ8_5404_MONOMER, Mmcs_4026, MetaCyc_GHQ8_4068_MONOMER, Mmcs_1139, Mmcs_3352, Mmcs_4062, MetaCyc_GHQ8_1148_MONOMER, MetaCyc_GHQ8_3381_MONOMER, MetaCyc_GHQ8_2266_MONOMER, MetaCyc_GHQ8_4750_MONOMER, MetaCyc_GHQ8_445_MONOMER

Subsystem: Alanine, aspartate and glutamate metabolism